Pathway: Microbial metabolism in diverse environments - Burkholderia aenigmatica (part 3 of 3)
KEGG pathway baen01120
Organism: Burkholderia aenigmatica (Prokaryotes > Bacteria > Betaproteobacteria > Burkholderia)
Genes are placed on KEGG's reference pathway by orthology. The organism may not use every step.

Further reactions
3D-3,5/4-Trihydroxycyclohexane-1,2-dione <=> 5-Deoxy-D-glucuronate. 3D-3,5/4-Trihydroxycyclohexane-1,2-dione + H2O <=> 5-Deoxy-D-glucuronate (R08603, EC 3.7.1.22). Catalysed by 3D-(3,5/4)-trihydroxycyclohexane-1,2-dione acylhydrolase (decyclizing): iolD (L3V59_07760).
5-Deoxy-D-glucuronate <=> 2-Deoxy-5-keto-D-gluconic acid (R08503, EC 5.3.1.30). Catalysed by 5-deoxy-glucuronate isomerase: iolB (L3V59_07750).
2-Deoxy-5-keto-D-gluconic acid <=> 2-Deoxy-5-keto-D-gluconic acid 6-phosphate. 2-Deoxy-5-keto-D-gluconic acid + ATP <=> 2-Deoxy-5-keto-D-gluconic acid 6-phosphate + ADP (R05661, EC 2.7.1.92). Catalysed by 5-dehydro-2-deoxygluconokinase: iolC (L3V59_07765).
Benzoyl phosphate <=> Benzoate. Benzoyl phosphate + H2O <=> Benzoate + Orthophosphate (R01421, EC 3.6.1.7). Catalysed by acylphosphatase: L3V59_28685.
Pyridoxamine <=> Pyridoxal. Pyridoxamine + H2O + Oxygen <=> Pyridoxal + Ammonia + Hydrogen peroxide (R01710, EC 1.4.3.5). Catalysed by pyridoxamine 5'-phosphate oxidase: pdxH (L3V59_14795), L3V59_32105.
Pyridoxine <=> Pyridoxal. Pyridoxine + Oxygen <=> Pyridoxal + Hydrogen peroxide (R01711, EC 1.4.3.5). Catalysed by pyridoxamine 5'-phosphate oxidase: pdxH, L3V59_32105.
L-Homoserine <=> O-Phospho-L-homoserine. ATP + L-Homoserine <=> ADP + O-Phospho-L-homoserine (R01771, EC 2.7.1.39). Catalysed by homoserine kinase type II: L3V59_34270.
O-Phospho-L-homoserine <=> L-Threonine. O-Phospho-L-homoserine + H2O <=> L-Threonine + Orthophosphate (R01466, EC 4.2.3.1). Catalysed by threonine synthase: thrC (L3V59_10500).
L-Threonine <=> Glycine. L-Threonine <=> Glycine + Acetaldehyde (R00751, EC 4.1.2.48). Catalysed by threonine aldolase: ltaE (L3V59_28305).
L-Homoserine <=> L-Aspartate 4-semialdehyde. L-Homoserine + NAD+ <=> L-Aspartate 4-semialdehyde + NADH + H+ (R01773, EC 1.1.1.3). Catalysed by homoserine dehydrogenase: L3V59_10505, L3V59_37950.
L-Homoserine <=> L-Aspartate 4-semialdehyde. L-Homoserine + NADP+ <=> L-Aspartate 4-semialdehyde + NADPH + H+ (R01775, EC 1.1.1.3). Catalysed by homoserine dehydrogenase: L3V59_10505, L3V59_37950.
L-Homoserine <=> O-Succinyl-L-homoserine. Succinyl-CoA + L-Homoserine <=> CoA + O-Succinyl-L-homoserine (R01777, EC 2.3.1.46). Catalysed by homoserine O-acetyltransferase/O-succinyltransferase: L3V59_17655.
Testosterone <=> Androstenedione. Testosterone + NAD+ <=> Androstenedione + NADH + H+ (R01836, EC 1.1.1.51). Catalysed by 3(or 17)beta-hydroxysteroid dehydrogenase: L3V59_21505.
Androstenedione <=> Androsta-1,4-diene-3,17-dione. Androstenedione + Acceptor <=> Androsta-1,4-diene-3,17-dione + Reduced acceptor (R09884, EC 1.3.99.4). Catalysed by 3-oxosteroid 1-dehydrogenase: L3V59_21930.
Androsta-1,4-diene-3,17-dione <=> 9alpha-Hydroxyandrosta-1,4-diene-3,17-dione. Androsta-1,4-diene-3,17-dione + 2 Reduced ferredoxin + 2 H+ + Oxygen <=> 9alpha-Hydroxyandrosta-1,4-diene-3,17-dione + 2 Oxidized ferredoxin + H2O (R09860, EC 1.14.15.30). Catalysed by 3-ketosteroid 9alpha-monooxygenase subunit A: L3V59_21795; 3-ketosteroid 9alpha-monooxygenase subunit B: L3V59_21920.
3-Hydroxy-9,10-secoandrosta-1,3,5(10)-triene-9,17-dione <=> 3,4-Dihydroxy-9,10-secoandrosta-1,3,5(10)-triene-9,17-dione. 3-Hydroxy-9,10-secoandrosta-1,3,5(10)-triene-9,17-dione + Reduced FMN + Oxygen <=> 3,4-Dihydroxy-9,10-secoandrosta-1,3,5(10)-triene-9,17-dione + FMN + H2O (R09819, EC 1.14.14.12). Catalysed by 3-hydroxy-9,10-secoandrosta-1,3,5(10)-triene-9,17-dione monooxygenase: L3V59_21935.
3,4-Dihydroxy-9,10-secoandrosta-1,3,5(10)-triene-9,17-dione <=> 3-Hydroxy-5,9,17-trioxo-4,5:9,10-disecoandrosta-1(10),2-dien-4-oate. 3,4-Dihydroxy-9,10-secoandrosta-1,3,5(10)-triene-9,17-dione + Oxygen <=> 3-Hydroxy-5,9,17-trioxo-4,5:9,10-disecoandrosta-1(10),2-dien-4-oate (R04597, EC 1.13.11.25). Catalysed by 3,4-dihydroxy-9,10-secoandrosta-1,3,5(10)-triene-9,17-dione 4,5-dioxygenase: L3V59_21880.
Links 3-Hydroxy-5,9,17-trioxo-4,5:9,10-disecoandrosta-1(10),2-dien-4-oate and 3-[(3aS,4S,7aS)-7a-Methyl-1,5-dioxo-octahydro-1H-inden-4-yl]propanoate. 3-Hydroxy-5,9,17-trioxo-4,5:9,10-disecoandrosta-1(10),2-dien-4-oate + H2O <=> 3-[(3aS,4S,7aS)-7a-Methyl-1,5-dioxo-octahydro-1H-inden-4-yl]propanoate + (2Z,4Z)-2-Hydroxyhexa-2,4-dienoate (R09883, EC 3.7.1.17). Catalysed by 4,5:9,10-diseco-3-hydroxy-5,9,17-trioxoandrosta-1(10),2-diene-4-oate hydrolase: L3V59_21720.
3-[(3aS,4S,7aS)-7a-Methyl-1,5-dioxo-octahydro-1H-inden-4-yl]propanoate <=> 3-[(3aS,4S,7aS)-7a-Methyl-1,5-dioxo-octahydro-1H-inden-4-yl]propanoyl-CoA. ATP + 3-[(3aS,4S,7aS)-7a-Methyl-1,5-dioxo-octahydro-1H-inden-4-yl]propanoate + CoA <=> AMP + Diphosphate + 3-[(3aS,4S,7aS)-7a-Methyl-1,5-dioxo-octahydro-1H-inden-4-yl]propanoyl-CoA (R10769, EC 6.2.1.41). Catalysed by HIP---CoA ligase: L3V59_21915.
Testosterone <=> Androstenedione. Testosterone + NADP+ <=> Androstenedione + NADPH + H+ (R01838, EC 1.1.1.51). Catalysed by 3(or 17)beta-hydroxysteroid dehydrogenase: L3V59_21505.
(S)-Lactaldehyde <=> (S)-Lactate. (S)-Lactaldehyde + NAD+ + H2O <=> (S)-Lactate + NADH + H+ (R01446, EC 1.2.1.22). Catalysed by lactaldehyde dehydrogenase / glycolaldehyde dehydrogenase: aldA.
2,4-Diketo-3-deoxy-L-fuconate <=> (S)-Lactate. 2,4-Diketo-3-deoxy-L-fuconate + H2O <=> (S)-Lactate + Pyruvate (R10691, EC 3.7.1.26). Catalysed by 2,4-didehydro-3-deoxy-L-rhamnonate hydrolase: L3V59_25935.
(4R,7R)-4-Isopropenyl-7-methyl-2-oxo-oxepanone <=> (3R)-6-Hydroxy-3-isopropenyl-heptanoate. (4R,7R)-4-Isopropenyl-7-methyl-2-oxo-oxepanone + H2O <=> (3R)-6-Hydroxy-3-isopropenyl-heptanoate (R06390, EC 3.1.1.83). Catalysed by epsilon-lactone hydrolase: L3V59_15750.
epsilon-Caprolactone <=> 6-Hydroxyhexanoic acid. epsilon-Caprolactone + H2O <=> 6-Hydroxyhexanoic acid (R03751, EC 3.1.1.83). Catalysed by epsilon-lactone hydrolase: L3V59_15750.
4-Hydroxyphenylacetate <=> 3,4-Dihydroxyphenylacetate. 4-Hydroxyphenylacetate + Oxygen + NADH + H+ <=> 3,4-Dihydroxyphenylacetate + NAD+ + H2O (R02698, EC 1.14.14.9). Catalysed by 4-hydroxyphenylacetate 3-monooxygenase: L3V59_33410; flavin reductase (NADH): hpaC (L3V59_32885).
N-Succinyl-LL-2,6-diaminoheptanedioate <=> LL-2,6-Diaminoheptanedioate. N-Succinyl-LL-2,6-diaminoheptanedioate + H2O <=> Succinate + LL-2,6-Diaminoheptanedioate (R02734, EC 3.5.1.18). Catalysed by succinyl-diaminopimelate desuccinylase: dapE (L3V59_11595).
LL-2,6-Diaminoheptanedioate <=> meso-2,6-Diaminoheptanedioate (R02735, EC 5.1.1.7). Catalysed by diaminopimelate epimerase: dapF (L3V59_17545), dapF (L3V59_28755).
meso-2,6-Diaminoheptanedioate <=> L-Lysine. meso-2,6-Diaminoheptanedioate <=> L-Lysine + CO2 (R00451, EC 4.1.1.20). Catalysed by diaminopimelate decarboxylase: lysA (L3V59_24730).
4-Hydroxy-3-methoxy-benzaldehyde <=> Vanillate. 4-Hydroxy-3-methoxy-benzaldehyde + NAD+ + H2O <=> Vanillate + NADH + H+ (R05699, EC 1.2.1.67). Catalysed by vanillin dehydrogenase: L3V59_29125.
Vanillate <=> 3,4-Dihydroxybenzoate. Vanillate + Oxygen + NADH + H+ <=> 3,4-Dihydroxybenzoate + NAD+ + H2O + Formaldehyde (R05274, EC 1.14.13.82). Catalysed by vanillate monooxygenase: L3V59_27000; vanillate monooxygenase ferredoxin subunit: L3V59_27005, L3V59_29765, L3V59_38665.
L-Fuculose 1-phosphate <=> (S)-Lactaldehyde + Glycerone phosphate. L-Fuculose 1-phosphate <=> Glycerone phosphate + (S)-Lactaldehyde (R02262, EC 4.1.2.17). Catalysed by L-fuculose-phosphate aldolase: L3V59_28980.
2-Carboxy-2,5-dihydro-5-oxofuran-2-acetate <=> 3-Carboxy-cis,cis-muconate (R03307, EC 5.5.1.2). Catalysed by 3-carboxy-cis,cis-muconate cycloisomerase: L3V59_29630.
2-Carboxy-2,5-dihydro-5-oxofuran-2-acetate <=> 2-Oxo-2,3-dihydrofuran-5-acetate. 2-Carboxy-2,5-dihydro-5-oxofuran-2-acetate <=> 2-Oxo-2,3-dihydrofuran-5-acetate + CO2 (R03470, EC 4.1.1.44). Catalysed by 4-carboxymuconolactone decarboxylase: L3V59_10450, L3V59_19050, L3V59_26440, pcaC (L3V59_29640), L3V59_33155, L3V59_36455.
3-Hydroxy-3-(4-methylpent-3-en-1-yl)glutaryl-CoA <=> 7-Methyl-3-oxo-6-octenoyl-CoA. 3-Hydroxy-3-(4-methylpent-3-en-1-yl)glutaryl-CoA <=> 7-Methyl-3-oxo-6-octenoyl-CoA + Acetate (R08090, EC 4.1.3.4). Catalysed by hydroxymethylglutaryl-CoA lyase: L3V59_09310, L3V59_16935, L3V59_35705.
7-Methyl-3-oxo-6-octenoyl-CoA <=> 5-Methylhex-4-enoyl-CoA + Acetyl-CoA. 7-Methyl-3-oxo-6-octenoyl-CoA + CoA <=> 5-Methylhex-4-enoyl-CoA + Acetyl-CoA (R08091, EC 2.3.1.16). Catalysed by acetyl-CoA acyltransferase: L3V59_15610.
(2E)-5-Methylhexa-2,4-dienoyl-CoA <=> 3-Hydroxy-5-methylhex-4-enoyl-CoA. (2E)-5-Methylhexa-2,4-dienoyl-CoA + H2O <=> 3-Hydroxy-5-methylhex-4-enoyl-CoA (R08093, EC 4.2.1.17). Catalysed by enoyl-CoA hydratase: L3V59_02510.
5-Methyl-3-oxo-4-hexenoyl-CoA <=> 3-Methylcrotonyl-CoA. 5-Methyl-3-oxo-4-hexenoyl-CoA + CoA <=> 3-Methylcrotonyl-CoA + Acetyl-CoA (R08095, EC 2.3.1.16). Catalysed by acetyl-CoA acyltransferase: L3V59_15610.
2-Chloromaleylacetate <=> 2-Maleylacetate. 2-Chloromaleylacetate + NADH <=> 2-Maleylacetate + NAD+ + Cl- (R05355, EC 1.3.1.32). Catalysed by maleylacetate reductase: L3V59_07250, L3V59_31565.
2-Aminoethylphosphonate <=> Phosphonoacetaldehyde. 2-Aminoethylphosphonate + Pyruvate <=> Phosphonoacetaldehyde + L-Alanine (R04152, EC 2.6.1.37). Catalysed by 2-aminoethylphosphonate-pyruvate transaminase: L3V59_17925, L3V59_19225, L3V59_27485.
O-Phospho-L-serine <=> 3-Phosphonooxypyruvate. O-Phospho-L-serine + 2-Oxoglutarate <=> 3-Phosphonooxypyruvate + L-Glutamate (R04173, EC 2.6.1.52). Catalysed by phosphoserine aminotransferase: serC (L3V59_05175).
2,3,4,5-Tetrahydrodipicolinate <=> (2S,4S)-4-Hydroxy-2,3,4,5-tetrahydrodipicolinate. 2,3,4,5-Tetrahydrodipicolinate + NAD+ + H2O <=> (2S,4S)-4-Hydroxy-2,3,4,5-tetrahydrodipicolinate + NADH + H+ (R04198, EC 1.17.1.8). Catalysed by 4-hydroxy-tetrahydrodipicolinate reductase: dapB (L3V59_03085).
2,3,4,5-Tetrahydrodipicolinate <=> (2S,4S)-4-Hydroxy-2,3,4,5-tetrahydrodipicolinate. 2,3,4,5-Tetrahydrodipicolinate + NADP+ + H2O <=> (2S,4S)-4-Hydroxy-2,3,4,5-tetrahydrodipicolinate + NADPH + H+ (R04199, EC 1.17.1.8). Catalysed by 4-hydroxy-tetrahydrodipicolinate reductase: dapB.
3-Chloro-cis,cis-muconate <=> Protoanemonin. 3-Chloro-cis,cis-muconate <=> Protoanemonin + Hydrochloric acid + CO2 (R05390, EC 5.5.1.1). Catalysed by muconate cycloisomerase: L3V59_33825, L3V59_35290.
Protoanemonin <=> cis-Acetylacrylate. Protoanemonin + H2O <=> cis-Acetylacrylate (R05510, EC 3.1.1.45). Catalysed by carboxymethylenebutenolidase: L3V59_01005, L3V59_34335, L3V59_37805, L3V59_38410, L3V59_41205.
2-Bromomaleylacetate <=> 2-Maleylacetate. 2-Bromomaleylacetate + NADH + H+ <=> 2-Maleylacetate + NAD+ + Bromide (R07781, EC 1.3.1.32). Catalysed by maleylacetate reductase: L3V59_07250, L3V59_31565.
2,3,4,5-Tetrahydrodipicolinate <=> N-Succinyl-2-L-amino-6-oxoheptanedioate. Succinyl-CoA + 2,3,4,5-Tetrahydrodipicolinate + H2O <=> CoA + N-Succinyl-2-L-amino-6-oxoheptanedioate (R04365, EC 2.3.1.117). Catalysed by 2,3,4,5-tetrahydropyridine-2,6-dicarboxylate N-succinyltransferase: dapD (L3V59_11585).
N-Succinyl-LL-2,6-diaminoheptanedioate <=> N-Succinyl-2-L-amino-6-oxoheptanedioate. N-Succinyl-LL-2,6-diaminoheptanedioate + 2-Oxoglutarate <=> N-Succinyl-2-L-amino-6-oxoheptanedioate + L-Glutamate (R04475, EC 2.6.1.17). Catalysed by acetylornithine/N-succinyldiaminopimelate aminotransferase: L3V59_14410; N-succinyldiaminopimelate aminotransferase: dapC (L3V59_11580).
cis-4-Carboxymethylenebut-2-en-4-olide <=> 2-Maleylacetate. cis-4-Carboxymethylenebut-2-en-4-olide + H2O <=> 2-Maleylacetate (R03893, EC 3.1.1.45). Catalysed by carboxymethylenebutenolidase: L3V59_01005, L3V59_34335, L3V59_37805, L3V59_38410, L3V59_41205.
3-Sulfocatechol <=> 2-Hydroxymuconate. 3-Sulfocatechol + Oxygen + H2O <=> 2-Hydroxymuconate + Sulfite (R07795, EC 1.13.11.2). Catalysed by catechol 2,3-dioxygenase: L3V59_23105, L3V59_30380.
Ethanol <=> Acetaldehyde. Ethanol + 2 Ferricytochrome c <=> 2 Ferrocytochrome c + Acetaldehyde + 2 H+ (R05198, EC 1.1.2.8). Catalysed by alcohol dehydrogenase (cytochrome c): L3V59_26520.
Parathion <=> Paraoxon. Parathion + [Reduced NADPH---hemoprotein reductase] + Oxygen <=> Paraoxon + [Oxidized NADPH---hemoprotein reductase] + Sulfur + H2O (R05259, EC 1.14.14.1). Catalysed by cytochrome P450 / NADPH-cytochrome P450 reductase: L3V59_37415.
2-Chloroethanol <=> Chloroacetaldehyde. 2-Chloroethanol + 2 Ferricytochrome c <=> Chloroacetaldehyde + 2 Ferrocytochrome c + 2 H+ (R05285, EC 1.1.2.8). Catalysed by alcohol dehydrogenase (cytochrome c): L3V59_26520.
Chloroacetaldehyde <=> Chloroacetic acid. Chloroacetaldehyde + NAD+ + H2O <=> Chloroacetic acid + NADH + H+ (R05286, EC 1.2.1.3). Catalysed by aldehyde dehydrogenase (NAD+): L3V59_09940, L3V59_14025, L3V59_37475, L3V59_38740, L3V59_39195.
Chloroacetic acid <=> Glycolate. Chloroacetic acid + H2O <=> Glycolate + Hydrochloric acid (R05287, EC 3.8.1.2, 3.8.1.3). Catalysed by 2-haloacid dehalogenase: L3V59_02295, L3V59_11690, L3V59_18560, L3V59_40215; haloacetate dehalogenase: L3V59_16965.
4-Methylmuconolactone <=> 3-Methyl-cis,cis-hexadienedioate (R05300, EC 5.5.1.1). Catalysed by muconate cycloisomerase: L3V59_33825, L3V59_35290.
trans-3-Chloro-2-propene-1-ol <=> trans-3-Chloroallyl aldehyde. trans-3-Chloro-2-propene-1-ol + NAD+ <=> trans-3-Chloroallyl aldehyde + NADH + H+ (R05233, EC 1.1.1.1). Catalysed by alcohol dehydrogenase: L3V59_31480; S-(hydroxymethyl)glutathione dehydrogenase / alcohol dehydrogenase: L3V59_05800, L3V59_14970; alcohol dehydrogenase, propanol-preferring: adhP, L3V59_41585.
trans-3-Chloroallyl aldehyde <=> trans-3-Chloroacrylic acid. trans-3-Chloroallyl aldehyde + H2O <=> trans-3-Chloroacrylic acid + 2 H+ (R05237, EC 1.2.1.3). Catalysed by aldehyde dehydrogenase (NAD+): L3V59_09940, L3V59_14025, L3V59_37475, L3V59_38740, L3V59_39195.
cis-3-Chloro-2-propene-1-ol <=> cis-3-Chloroallyl aldehyde. cis-3-Chloro-2-propene-1-ol + NAD+ <=> cis-3-Chloroallyl aldehyde + NADH + H+ (R05234, EC 1.1.1.1). Catalysed by alcohol dehydrogenase: L3V59_31480; S-(hydroxymethyl)glutathione dehydrogenase / alcohol dehydrogenase: L3V59_05800, L3V59_14970; alcohol dehydrogenase, propanol-preferring: adhP, L3V59_41585.
cis-3-Chloroallyl aldehyde <=> cis-3-Chloroacrylic acid. cis-3-Chloroallyl aldehyde + H2O <=> cis-3-Chloroacrylic acid + 2 H+ (R05238, EC 1.2.1.3). Catalysed by aldehyde dehydrogenase (NAD+): L3V59_09940, L3V59_14025, L3V59_37475, L3V59_38740, L3V59_39195.
3-Vinylcatechol <=> 2-Hydroxy-6-oxoocta-2,4,7-trienoate. 3-Vinylcatechol + Oxygen <=> 2-Hydroxy-6-oxoocta-2,4,7-trienoate (R05404, EC 1.13.11.2). Catalysed by catechol 2,3-dioxygenase: L3V59_23105, L3V59_30380.
2-Hydroxy-6-oxoocta-2,4,7-trienoate <=> 2-Hydroxy-2,4-pentadienoate + Acrylic acid. 2-Hydroxy-6-oxoocta-2,4,7-trienoate + H2O <=> 2-Hydroxy-2,4-pentadienoate + Acrylic acid (R05362, EC 3.7.1.9). Catalysed by 2-hydroxymuconate-semialdehyde hydrolase: L3V59_23100, L3V59_30420.
Phenylacetaldehyde <=> Phenylacetic acid. Phenylacetaldehyde + NAD+ + H2O <=> Phenylacetic acid + NADH + H+ (R02536, EC 1.2.1.39). Catalysed by phenylacetaldehyde dehydrogenase: L3V59_24215, L3V59_26015, L3V59_29470, L3V59_31560, L3V59_33240.
Benzoylacetyl-CoA <=> Benzoyl-CoA. Benzoylacetyl-CoA + CoA <=> Benzoyl-CoA + Acetyl-CoA (R05506, EC 2.3.1.16). Catalysed by acetyl-CoA acyltransferase: L3V59_15610.
3-(3-Hydroxyphenyl)propanoic acid <=> 3-(2,3-Dihydroxyphenyl)propanoate. 3-(3-Hydroxyphenyl)propanoic acid + Oxygen + NADH + H+ <=> 3-(2,3-Dihydroxyphenyl)propanoate + H2O + NAD+ (R06786, EC 1.14.13.127). Catalysed by 3-(3-hydroxy-phenyl)propionate hydroxylase: L3V59_03995, L3V59_05010, L3V59_07245, L3V59_23190.
Phenylpropanoate <=> cis-3-(Carboxy-ethyl)-3,5-cyclo-hexadiene-1,2-diol. Phenylpropanoate + Oxygen + NADH + H+ <=> cis-3-(Carboxy-ethyl)-3,5-cyclo-hexadiene-1,2-diol + NAD+ (R06782, EC 1.14.12.19). Catalysed by 3-phenylpropionate/trans-cinnamate dioxygenase ferredoxin reductase component: L3V59_15420, L3V59_23470; 3-phenylpropionate/trans-cinnamate dioxygenase ferredoxin component: L3V59_15425, L3V59_23530.
4-Chlorocatechol <=> 3-Chloro-cis,cis-muconate. 4-Chlorocatechol + Oxygen <=> 3-Chloro-cis,cis-muconate (R04258, EC 1.13.11.1). Catalysed by catechol 1,2-dioxygenase: catA.
4-Chlorocatechol <=> 5-Chloro-2-hydroxymuconic semialdehyde. 4-Chlorocatechol + Oxygen <=> 5-Chloro-2-hydroxymuconic semialdehyde (R05406, EC 1.13.11.2). Catalysed by catechol 2,3-dioxygenase: L3V59_23105, L3V59_30380.
cis-2-Chloro-4-carboxymethylenebut-2-en-1,4-olide <=> 2-Chloromaleylacetate. cis-2-Chloro-4-carboxymethylenebut-2-en-1,4-olide + H2O <=> 2-Chloromaleylacetate (R05511, EC 3.1.1.45). Catalysed by carboxymethylenebutenolidase: L3V59_01005, L3V59_34335, L3V59_37805, L3V59_38410, L3V59_41205.
trans-4-Carboxymethylenebut-2-en-4-olide <=> 2-Maleylacetate. trans-4-Carboxymethylenebut-2-en-4-olide + H2O <=> 2-Maleylacetate (R06838, EC 3.1.1.45). Catalysed by carboxymethylenebutenolidase: L3V59_01005, L3V59_34335, L3V59_37805, L3V59_38410, L3V59_41205.
D-Mannonate <=> 2-Dehydro-3-deoxy-D-gluconate. D-Mannonate <=> 2-Dehydro-3-deoxy-D-gluconate + H2O (R05606, EC 4.2.1.8). Catalysed by mannonate dehydratase: uxuA (L3V59_22150).
Ferulate <=> Feruloyl-CoA. Ferulate + CoA + ATP <=> Feruloyl-CoA + Products of ATP breakdown (R05744, EC 6.2.1.34). Catalysed by trans-feruloyl-CoA synthase: L3V59_00615, L3V59_29120.
N-Cyclohexylformamide <=> Cyclohexyl isocyanide. N-Cyclohexylformamide <=> Cyclohexyl isocyanide + H2O (R05771, EC 4.2.1.103). Catalysed by cyclohexyl-isocyanide hydratase: L3V59_15305, L3V59_35780, L3V59_41650.
(4S,7R)-4-Isopropenyl-7-methyl-2-oxo-oxepanone <=> (3S)-6-Hydroxy-3-isopropenyl-heptanoate. (4S,7R)-4-Isopropenyl-7-methyl-2-oxo-oxepanone + H2O <=> (3S)-6-Hydroxy-3-isopropenyl-heptanoate (R06392, EC 3.1.1.83). Catalysed by epsilon-lactone hydrolase: L3V59_15750.
2,5-Dichloro-carboxymethylenebut-2-en-4-olide <=> 2,5-Dichloro-4-oxohex-2-enedioate. 2,5-Dichloro-carboxymethylenebut-2-en-4-olide + H2O <=> 2,5-Dichloro-4-oxohex-2-enedioate (R06835, EC 3.1.1.45). Catalysed by carboxymethylenebutenolidase: L3V59_01005, L3V59_34335, L3V59_37805, L3V59_38410, L3V59_41205.
2,5-Dichloro-4-oxohex-2-enedioate <=> 2-Chloro-3-oxoadipate. 2,5-Dichloro-4-oxohex-2-enedioate + 2 NADH + 2 H+ <=> 2-Chloro-3-oxoadipate + Hydrochloric acid + 2 NAD+ (R06848, EC 1.3.1.32). Catalysed by maleylacetate reductase: L3V59_07250, L3V59_31565.
4-Hydroxyphenacyl alcohol <=> 4-Hydroxybenzoate. 4-Hydroxyphenacyl alcohol + Oxygen <=> 4-Hydroxybenzoate + Formate (R01305, EC 1.13.11.41). Catalysed by 2,4'-dihydroxyacetophenone dioxygenase: L3V59_20395, L3V59_29535.
1-Hydroxymethylnaphthalene <=> 1-Naphthaldehyde. 1-Hydroxymethylnaphthalene + NAD+ <=> 1-Naphthaldehyde + NADH + H+ (R06917, EC 1.1.1.1). Catalysed by alcohol dehydrogenase: L3V59_31480; S-(hydroxymethyl)glutathione dehydrogenase / alcohol dehydrogenase: L3V59_05800, L3V59_14970; alcohol dehydrogenase, propanol-preferring: adhP, L3V59_41585.
(2-Naphthyl)methanol <=> 2-Naphthaldehyde. (2-Naphthyl)methanol + NAD+ <=> 2-Naphthaldehyde + NADH + H+ (R06927, EC 1.1.1.1). Catalysed by alcohol dehydrogenase: L3V59_31480; S-(hydroxymethyl)glutathione dehydrogenase / alcohol dehydrogenase: L3V59_05800, L3V59_14970; alcohol dehydrogenase, propanol-preferring: adhP, L3V59_41585.
2-Phenylacetamide <=> Phenylacetic acid. 2-Phenylacetamide + H2O <=> Phenylacetic acid + Ammonia (R02540, EC 3.5.1.4). Catalysed by amidase: L3V59_01000, L3V59_19585, L3V59_23390, L3V59_32900, L3V59_38805, L3V59_39610.
Phenylacetonitrile <=> Phenylacetic acid. Phenylacetonitrile + 2 H2O <=> Phenylacetic acid + Ammonia (R07855, EC 3.5.5.1). Catalysed by nitrilase: L3V59_03370.
3-Hydroxy-5-oxohexanoate <=> 3-Hydroxy-5-oxohexanoyl-CoA. 3-Hydroxy-5-oxohexanoate + Acetyl-CoA <=> 3-Hydroxy-5-oxohexanoyl-CoA + Acetate (R07832, EC 2.8.3.8). Catalysed by acetate CoA/acetoacetate CoA-transferase alpha subunit: L3V59_19860; acetate CoA/acetoacetate CoA-transferase beta subunit: L3V59_19865.
Thiobenzamide <=> Thiobenzamide S-oxide. Thiobenzamide + Oxygen + NADPH + H+ <=> Thiobenzamide S-oxide + NADP+ + H2O (R07836, EC 1.14.13.-). Catalysed by monooxygenase: L3V59_33165, L3V59_36545, L3V59_37520.
Thiobenzamide S-oxide <=> Thiobenzamide S,S-dioxide. Thiobenzamide S-oxide + NADPH + H+ + Oxygen <=> Thiobenzamide S,S-dioxide + NADP+ + H2O (R07837, EC 1.14.13.-). Catalysed by monooxygenase: L3V59_33165, L3V59_36545, L3V59_37520.
Benzonitrile <=> Benzoate. Benzonitrile + 2 H2O <=> Benzoate + Ammonia (R05591, EC 3.5.5.1). Catalysed by nitrilase: L3V59_03370.
Benzamide <=> Benzoate. Benzamide + H2O <=> Benzoate + Ammonia (R05590, EC 3.5.1.4). Catalysed by amidase: L3V59_01000, L3V59_19585, L3V59_23390, L3V59_32900, L3V59_38805, L3V59_39610.
Trinitrotoluene <=> 4-Hydroxylamino-2,6-dinitrotoluene. Trinitrotoluene + 2 NADPH + 2 H+ <=> 4-Hydroxylamino-2,6-dinitrotoluene + 2 NADP+ + H2O (R08014, EC 1.-.-.-). Catalysed by N-ethylmaleimide reductase: L3V59_06650, L3V59_11955, L3V59_28005, L3V59_39535.
Trinitrotoluene <=> 4-Hydroxylamino-2,6-dinitrotoluene. Trinitrotoluene + 2 NADH + 2 H+ <=> 4-Hydroxylamino-2,6-dinitrotoluene + 2 NAD+ + H2O (R08017, EC 1.-.-.-). Catalysed by N-ethylmaleimide reductase: L3V59_06650, L3V59_11955, L3V59_28005, L3V59_39535.
Trinitrotoluene <=> 2-Hydroxylamino-4,6-dinitrotoluene. Trinitrotoluene + 2 NADH + 2 H+ <=> 2-Hydroxylamino-4,6-dinitrotoluene + 2 NAD+ + H2O (R08042, EC 1.-.-.-). Catalysed by N-ethylmaleimide reductase: L3V59_06650, L3V59_11955, L3V59_28005, L3V59_39535.
2-Fluorobenzoate <=> 2-Fluorocyclohexadiene-cis,cis-1,2-diol-1-carboxylate. 2-Fluorobenzoate + NADH + H+ + Oxygen <=> 2-Fluorocyclohexadiene-cis,cis-1,2-diol-1-carboxylate + NAD+ (R08100, EC 1.14.12.10). Catalysed by benzoate/toluate 1,2-dioxygenase subunit alpha: L3V59_35280; benzoate/toluate 1,2-dioxygenase subunit beta: benB; benzoate/toluate 1,2-dioxygenase reductase component: L3V59_35270.
2-Fluorobenzoate <=> 6-Fluorocyclohexadiene-cis,cis-1,2-diol-1-carboxylate. 2-Fluorobenzoate + NADH + H+ + Oxygen <=> 6-Fluorocyclohexadiene-cis,cis-1,2-diol-1-carboxylate + NAD+ (R08101, EC 1.14.12.10). Catalysed by benzoate/toluate 1,2-dioxygenase subunit alpha: L3V59_35280; benzoate/toluate 1,2-dioxygenase subunit beta: benB; benzoate/toluate 1,2-dioxygenase reductase component: L3V59_35270.
3-Fluorocatechol <=> 2-Fluoro-cis,cis-muconate. 3-Fluorocatechol + Oxygen <=> 2-Fluoro-cis,cis-muconate (R08114, EC 1.13.11.1). Catalysed by catechol 1,2-dioxygenase: catA.
5-Fluoromuconolactone <=> 2-Maleylacetate. 5-Fluoromuconolactone + H2O <=> 2-Maleylacetate + Hydrofluoric acid (R08120, EC 3.1.1.45). Catalysed by carboxymethylenebutenolidase: L3V59_01005, L3V59_34335, L3V59_37805, L3V59_38410, L3V59_41205.
4-Fluorocatechol <=> 3-Fluoro-cis,cis-muconate. 4-Fluorocatechol + Oxygen <=> 3-Fluoro-cis,cis-muconate (R08115, EC 1.13.11.1). Catalysed by catechol 1,2-dioxygenase: catA.
3-Fluoro-cis,cis-muconate <=> 4-Fluoromuconolactone (R08116, EC 5.5.1.1). Catalysed by muconate cycloisomerase: L3V59_33825, L3V59_35290.
4-Fluoromuconolactone <=> 2-Maleylacetate. 4-Fluoromuconolactone + H2O <=> 2-Maleylacetate + Hydrofluoric acid (R08121, EC 3.1.1.45). Catalysed by carboxymethylenebutenolidase: L3V59_01005, L3V59_34335, L3V59_37805, L3V59_38410, L3V59_41205.
3-Fluorobenzoate <=> 3-Fluorocyclohexadiene-cis,cis-1,2-diol-1-carboxylate. 3-Fluorobenzoate + NADH + Oxygen + H+ <=> 3-Fluorocyclohexadiene-cis,cis-1,2-diol-1-carboxylate + NAD+ (R08108, EC 1.14.12.10). Catalysed by benzoate/toluate 1,2-dioxygenase subunit alpha: L3V59_35280; benzoate/toluate 1,2-dioxygenase subunit beta: benB; benzoate/toluate 1,2-dioxygenase reductase component: L3V59_35270.
3-Fluorocyclohexadiene-cis,cis-1,2-diol-1-carboxylate <=> 3-Fluorocatechol. 3-Fluorocyclohexadiene-cis,cis-1,2-diol-1-carboxylate + NAD+ <=> 3-Fluorocatechol + NADH + CO2 + H+ (R08111, EC 1.3.1.25). Catalysed by dihydroxycyclohexadiene carboxylate dehydrogenase: L3V59_35265.
3-Fluorobenzoate <=> 5-Fluorocyclohexadiene-cis,cis-1,2-diol-1-carboxylate. 3-Fluorobenzoate + NADH + H+ + Oxygen <=> 5-Fluorocyclohexadiene-cis,cis-1,2-diol-1-carboxylate + NAD+ (R08109, EC 1.14.12.10). Catalysed by benzoate/toluate 1,2-dioxygenase subunit alpha: L3V59_35280; benzoate/toluate 1,2-dioxygenase subunit beta: benB; benzoate/toluate 1,2-dioxygenase reductase component: L3V59_35270.
5-Fluorocyclohexadiene-cis,cis-1,2-diol-1-carboxylate <=> 4-Fluorocatechol. 5-Fluorocyclohexadiene-cis,cis-1,2-diol-1-carboxylate + NAD+ <=> 4-Fluorocatechol + NADH + CO2 + H+ (R08112, EC 1.3.1.25). Catalysed by dihydroxycyclohexadiene carboxylate dehydrogenase: L3V59_35265.
4-Fluorobenzoate <=> 4-Fluorocyclohexadiene-cis,cis-1,2-diol-1-carboxylate. 4-Fluorobenzoate + NADH + H+ + Oxygen <=> 4-Fluorocyclohexadiene-cis,cis-1,2-diol-1-carboxylate + NAD+ (R08110, EC 1.14.12.10). Catalysed by benzoate/toluate 1,2-dioxygenase subunit alpha: L3V59_35280; benzoate/toluate 1,2-dioxygenase subunit beta: benB; benzoate/toluate 1,2-dioxygenase reductase component: L3V59_35270.
4-Fluorocyclohexadiene-cis,cis-1,2-diol-1-carboxylate <=> 4-Fluorocatechol. 4-Fluorocyclohexadiene-cis,cis-1,2-diol-1-carboxylate + NAD+ <=> 4-Fluorocatechol + NADH + CO2 + H+ (R08113, EC 1.3.1.25). Catalysed by dihydroxycyclohexadiene carboxylate dehydrogenase: L3V59_35265.
L-Fucose <=> L-Fucono-1,5-lactone. L-Fucose + NAD+ <=> L-Fucono-1,5-lactone + NADH + H+ (R08926, EC 1.1.1.122). Catalysed by D-threo-aldose 1-dehydrogenase: L3V59_28010.
L-Fucono-1,5-lactone <=> L-Fuconate. L-Fucono-1,5-lactone + H2O <=> L-Fuconate (R10689, EC 3.1.1.120). Catalysed by L-fucono-1,5-lactonase: L3V59_25905.
L-Fuconate <=> 2-Dehydro-3-deoxy-L-fuconate. L-Fuconate <=> 2-Dehydro-3-deoxy-L-fuconate + H2O (R03688, EC 4.2.1.68). Catalysed by L-fuconate dehydratase: L3V59_25930.
2-Dehydro-3-deoxy-L-fuconate <=> 2,4-Diketo-3-deoxy-L-fuconate. 2-Dehydro-3-deoxy-L-fuconate + NAD+ <=> 2,4-Diketo-3-deoxy-L-fuconate + NADH + H+ (R10690, EC 1.1.1.434). Catalysed by 2-dehydro-3-deoxy-L-fuconate 4-dehydrogenase: L3V59_25940.
Tetrachlorocatechol <=> Tetrachloro-cis,cis-muconate. Tetrachlorocatechol + Oxygen <=> Tetrachloro-cis,cis-muconate (R09134, EC 1.13.11.1). Catalysed by catechol 1,2-dioxygenase: catA.
2,3,5-Trichlorodienelactone <=> 2,3,5-Trichloromaleylacetate. 2,3,5-Trichlorodienelactone + H2O <=> 2,3,5-Trichloromaleylacetate (R09136, EC 3.1.1.45). Catalysed by carboxymethylenebutenolidase: L3V59_01005, L3V59_34335, L3V59_37805, L3V59_38410, L3V59_41205.
2,3,5-Trichloromaleylacetate <=> 2,4-Dichloro-3-oxoadipate. 2,3,5-Trichloromaleylacetate + 2 NADH + 2 H+ <=> 2,4-Dichloro-3-oxoadipate + 2 NAD+ + Hydrochloric acid (R09137, EC 1.3.1.32). Catalysed by maleylacetate reductase: L3V59_07250, L3V59_31565.
2,3,5-Trichloromaleylacetate <=> 2,4-Dichloro-3-oxoadipate. 2,3,5-Trichloromaleylacetate + 2 NADPH + 2 H+ <=> 2,4-Dichloro-3-oxoadipate + 2 NADP+ + Hydrochloric acid (R09138, EC 1.3.1.32). Catalysed by maleylacetate reductase: L3V59_07250, L3V59_31565.
3-Chloro-2-methyldienelactone <=> 3-Chloro-2-methylmaleylacetate. 3-Chloro-2-methyldienelactone + H2O <=> 3-Chloro-2-methylmaleylacetate (R09220, EC 3.1.1.45). Catalysed by carboxymethylenebutenolidase: L3V59_01005, L3V59_34335, L3V59_37805, L3V59_38410, L3V59_41205.
2-Chloro-5-methyl-cis-dienelactone <=> 2-Chloro-5-methylmaleylacetate. 2-Chloro-5-methyl-cis-dienelactone + H2O <=> 2-Chloro-5-methylmaleylacetate (R09222, EC 3.1.1.45). Catalysed by carboxymethylenebutenolidase: L3V59_01005, L3V59_34335, L3V59_37805, L3V59_38410, L3V59_41205.
2-Chloro-5-methylmaleylacetate <=> 5-Methylmaleylacetate. 2-Chloro-5-methylmaleylacetate + NADH + H+ <=> 5-Methylmaleylacetate + NAD+ + Hydrochloric acid (R09223, EC 1.3.1.32). Catalysed by maleylacetate reductase: L3V59_07250, L3V59_31565.
5-Methylmaleylacetate <=> 2-Methyl-3-oxoadipate. 5-Methylmaleylacetate + NADH + H+ <=> 2-Methyl-3-oxoadipate + NAD+ (R09224, EC 1.3.1.32). Catalysed by maleylacetate reductase: L3V59_07250, L3V59_31565.
Ethanol <=> Acetaldehyde. Ethanol + Ubiquinone <=> Acetaldehyde + Ubiquinol (R09479, EC 1.1.5.5). Catalysed by alcohol dehydrogenase (quinone), cytochrome c subunit: L3V59_19915, L3V59_20910.
(R)-Lactate <=> Methylglyoxal. (R)-Lactate <=> Methylglyoxal + H2O (R09796, EC 4.2.1.130). Catalysed by D-lactate dehydratase / protein deglycase: hchA (L3V59_30015).
1D-chiro-Inositol <=> 1-Keto-D-chiro-inositol. 1D-chiro-Inositol + NAD+ <=> 1-Keto-D-chiro-inositol + NADH + H+ (R09951, EC 1.1.1.369). Catalysed by myo-inositol 2-dehydrogenase / D-chiro-inositol 1-dehydrogenase: L3V59_07790, iolG.
1-Keto-D-chiro-inositol <=> 2,4,6/3,5-Pentahydroxycyclohexanone (R09952, EC 5.3.99.11). Catalysed by 2-keto-myo-inositol isomerase: L3V59_15445.
Epiandrosterone <=> 5alpha-Androstane-3,17-dione. Epiandrosterone + NAD+ <=> 5alpha-Androstane-3,17-dione + NADH + H+ (R09956, EC 1.1.1.51). Catalysed by 3(or 17)beta-hydroxysteroid dehydrogenase: L3V59_21505.
5alpha-Androstane-3,17-dione <=> Androstenedione. 5alpha-Androstane-3,17-dione + Acceptor <=> Androstenedione + Reduced acceptor (R01834, EC 1.3.99.5). Catalysed by 3-oxo-5alpha-steroid 4-dehydrogenase: L3V59_21485.
Dehydroepiandrosterone <=> 5-Androstene-3,17-dione. Dehydroepiandrosterone + NAD+ <=> 5-Androstene-3,17-dione + NADH + H+ (R09957, EC 1.1.1.51). Catalysed by 3(or 17)beta-hydroxysteroid dehydrogenase: L3V59_21505.
5-Androstene-3,17-dione <=> Androstenedione (R09955, EC 5.3.3.1). Catalysed by steroid Delta-isomerase: L3V59_28730.
Methanesulfonic acid <=> Sulfite. Methanesulfonic acid + Reduced FMN + Oxygen <=> FMN + Sulfite + H2O + Formaldehyde (R10206, EC 1.14.14.34, 1.14.14.5). Catalysed by FMN reductase: L3V59_26860, msuE (L3V59_38600); alkanesulfonate monooxygenase: ssuD (L3V59_08530), L3V59_20090, L3V59_21430, L3V59_32275, L3V59_40260, L3V59_41450.
Furfural <=> 2-Furoate. Furfural + H2O + Oxygen <=> 2-Furoate + Hydrogen peroxide (R10212). Catalysed by 5-(hydroxymethyl)furfural/furfural oxidase: L3V59_43085.
2-Furoate <=> 2-Furoyl-CoA. ATP + 2-Furoate + CoA <=> AMP + Diphosphate + 2-Furoyl-CoA (R02986, EC 6.2.1.31). Catalysed by 2-furoate---CoA ligase: L3V59_43075.
2-Furoyl-CoA <=> S-(5-Hydroxy-2-furoyl)-CoA. 2-Furoyl-CoA + Acceptor + H2O <=> S-(5-Hydroxy-2-furoyl)-CoA + Reduced acceptor (R02987, EC 1.3.99.8). Catalysed by 2-furoyl-CoA dehydrogenase large subunit: L3V59_43060; 2-furoyl-CoA dehydrogenase FAD binding subunit: L3V59_43065; 2-furoyl-CoA dehydrogenase 2Fe-2S iron sulfur subunit: L3V59_43070.
2-Oxoglutaryl-CoA <=> 2-Oxoglutarate. 2-Oxoglutaryl-CoA + H2O <=> 2-Oxoglutarate + CoA (R10210). Catalysed by 2-oxoglutaroyl-CoA hydrolase: L3V59_43080.
5-Hydroxymethyl-2-furaldehyde <=> 2,5-Furandicarboxylate. 5-Hydroxymethyl-2-furaldehyde + 3 Oxygen + 2 H2O <=> 2,5-Furandicarboxylate + 3 Hydrogen peroxide (R10858, EC 1.1.3.47). Catalysed by 5-(hydroxymethyl)furfural/furfural oxidase: L3V59_43085.
2,5-Furandicarboxylate <=> 2-Furoate. 2,5-Furandicarboxylate <=> 2-Furoate + CO2 (R10213). Catalysed by 2,5-furandicarboxylate decarboxylase 1: L3V59_43050; 2,5-furandicarboxylate decarboxylase 2: L3V59_43055.
beta-L-Fucopyranose <=> L-Fucono-1,5-lactone. beta-L-Fucopyranose + NADP+ <=> L-Fucono-1,5-lactone + NADPH + H+ (R13105, EC 1.1.1.435). Catalysed by L-fucose dehydrogenase: L3V59_25925.
3,24-Dioxocholest-4-en-26-oyl-CoA <=> 3-Oxochol-4-en-24-oyl-CoA. 3,24-Dioxocholest-4-en-26-oyl-CoA + CoA <=> 3-Oxochol-4-en-24-oyl-CoA + Propanoyl-CoA (R13467, EC 2.3.1.16). Catalysed by acetyl-CoA acyltransferase: L3V59_15610.
3,22-Dioxochol-4-en-24-oyl-CoA <=> 3-Oxopregnene-20-carboxyl-CoA. 3,22-Dioxochol-4-en-24-oyl-CoA + CoA <=> 3-Oxopregnene-20-carboxyl-CoA + Acetyl-CoA (R13471, EC 2.3.1.16). Catalysed by acetyl-CoA acyltransferase: L3V59_15610.
3-[(3aS,4S,5R,7aS)-5-Hydroxy-7a-methyl-1-oxooctahydro-1H-inden-4-yl]-3-oxopropanoyl-CoA <=> (3aS,4S,5R,7aS)-5-Hydroxy-7a-methyl-1-oxooctahydro-1H-indene-4-carboxyl-CoA + Acetyl-CoA. 3-[(3aS,4S,5R,7aS)-5-Hydroxy-7a-methyl-1-oxooctahydro-1H-inden-4-yl]-3-oxopropanoyl-CoA + CoA <=> (3aS,4S,5R,7aS)-5-Hydroxy-7a-methyl-1-oxooctahydro-1H-indene-4-carboxyl-CoA + Acetyl-CoA (R13479, EC 2.3.1.16). Catalysed by acetyl-CoA acyltransferase: L3V59_15610.
9-Carboxy-6-methyl-3,7-dioxononanoyl-CoA <=> 7-Carboxy-4-methyl-5-oxoheptanoyl-CoA. 9-Carboxy-6-methyl-3,7-dioxononanoyl-CoA + CoA <=> 7-Carboxy-4-methyl-5-oxoheptanoyl-CoA + Acetyl-CoA (R13483, EC 2.3.1.16). Catalysed by acetyl-CoA acyltransferase: L3V59_15610.

Other genes on the map
L3V59_27540: RbsD/FucU family protein [K02431; EC 5.1.3.29]
fdx (L3V59_12145): ISC system 2Fe-2S type ferredoxin [K04755]
sfnG (L3V59_38605): dimethyl sulfone monooxygenase SfnG [K17228; EC 1.14.14.35]
L3V59_29130: p-hydroxycinnamoyl CoA hydratase/lyase [K18383; EC 4.1.2.61]

Modules complete in this genome
Pentose phosphate pathway (Pentose phosphate cycle) (M00004)
Pentose phosphate pathway, oxidative phase, glucose-6P => ribulose-5P (M00006)
Pentose phosphate pathway, non-oxidative phase, fructose-6P => ribose-5P (M00007)
Entner-Doudoroff pathway, glucose-6P => glyceraldehyde-3P + pyruvate (M00008)
Assimilatory sulfate reduction, sulfate => H2S (M00176)
Homoprotocatechuate degradation, homoprotocatechuate => 2-oxohept-3-enedioate (M00533)
Cumate degradation, p-cumate => 2-oxopent-4-enoate + 2-methylpropanoate (M00539)
Benzene degradation, benzene => catechol (M00548)
Cymene degradation, p-cymene => p-cumate (M00419)
Dissimilatory nitrate reduction, nitrate => ammonia (M00530)
Benzoate degradation, benzoate => catechol / methylbenzoate => methylcatechol (M00551)
Anthranilate degradation, anthranilate => catechol (M00637)
Catechol ortho-cleavage, catechol => 3-oxoadipate (M00568)
Catechol meta-cleavage, catechol => acetyl-CoA / 4-methylcatechol => propanoyl-CoA (M00569)
Phosphate acetyltransferase-acetate kinase pathway, acetyl-CoA => acetate (M00579)
Methylcitrate cycle (M00982)
